cis-vaccenate biosynthesis in Ectocarpus
Subsystem of phaeogem Ectocarpus sp3 FEMALE, a genome-scale metabolic model of Ectocarpus. It holds 5 reactions and 17 genes.

reaction | equation | compartment | EC | gene rule | PMID
(Z)-hexadec-11-enoyl-[acyl-carrier protein]:malonyl-[acyl-carrier protein] C-acyltransferase (decarboxylating) | a palmitoleoyl-[acp] + a malonyl-[acp] + H+ -> an (11Z)-3-oxooctadec-11-enoyl-[acp] + CO2 + a soluble [acyl-carrier protein] | cytosol | - | (Ecto_sp3_F_contig5524_13276_1) or (Ecto_sp3_F_contig2926_8662_1) or (Ecto_sp3_F_contig8010_16192_1) or (Ecto_sp3_F_contig5524_13276_1 and Ecto_sp3_F_contig2926_8662_1) | -
3-oxo-cis-vaccenoyl-[acyl-carrier protein] reductase | an (11Z)-3-oxooctadec-11-enoyl-[acp] + NADPH + H+ -> a (3R,11Z)-3-hydroxyoctadec-11-enoyl-[acp] + NADP+ | cytosol | - | (Ecto_sp3_F_contig6558_14614_1) or (Ecto_sp3_F_contig6716_14792_1) or (Ecto_sp3_F_contig1894_5483_1) or (Ecto_sp3_F_contig17085_4656_1) or (Ecto_sp3_F_contig1894_5483_1 and Ecto_sp3_F_contig52196_12821_1) or (Ecto_sp3_F_contig41017_10966_1 and Ecto_sp3_F_contig6558_14614_1) or (Ecto_sp3_F_contig20608_6147_1) or (Ecto_sp3_F_contig6716_14792_1 and Ecto_sp3_F_contig639_14436_1) or (Ecto_sp3_F_contig52196_12821_1) | -
3-hydroxy-cis-vaccenoyl-[acyl-carrier protein] dehydratase | a (3R,11Z)-3-hydroxyoctadec-11-enoyl-[acp] -> a (2E,11Z)-octadeca-2,11-dienoyl-[acp] + H2O | cytosol | - | Ecto_sp3_F_contig2813_8382_1 | -
enoyl-[acyl-carrier-protein] reductase | a (2E,11Z)-octadeca-2,11-dienoyl-[acp] + NADH + H+ -> a cis-vaccenoyl-[acp] + NAD+ | cytosol | - | (Ecto_sp3_F_contig5063_12590_1) or (Ecto_sp3_F_contig1453_3262_1) | -
myristoyl-[acyl-carrier-protein] hydrolase | a cis-vaccenoyl-[acp] + H2O -> cis-vaccenate + a soluble [acyl-carrier protein] + H+ | cytosol | - | (Ecto_sp3_F_contig12447_1949_1) or (Ecto_sp3_F_contig10274_331_1) or (Ecto_sp3_F_contig5475_13200_1) or (Ecto_sp3_F_contig5475_13200_1 and Ecto_sp3_F_contig12447_1949_1) | -

Genes: Ecto_sp3_F_contig5524_13276_1, Ecto_sp3_F_contig2926_8662_1, Ecto_sp3_F_contig8010_16192_1, Ecto_sp3_F_contig12447_1949_1, Ecto_sp3_F_contig10274_331_1, Ecto_sp3_F_contig5475_13200_1, Ecto_sp3_F_contig6558_14614_1, Ecto_sp3_F_contig6716_14792_1, Ecto_sp3_F_contig1894_5483_1, Ecto_sp3_F_contig17085_4656_1, Ecto_sp3_F_contig52196_12821_1, Ecto_sp3_F_contig41017_10966_1, Ecto_sp3_F_contig20608_6147_1, Ecto_sp3_F_contig639_14436_1, Ecto_sp3_F_contig2813_8382_1, Ecto_sp3_F_contig5063_12590_1, Ecto_sp3_F_contig1453_3262_1